# One carbon pool by folate - Listeria monocytogenes EGD-e (serotype 1/2a)
KEGG pathway lmo00670
Organism: Listeria monocytogenes EGD-e (serotype 1/2a) (Prokaryotes > Bacteria > Bacilli > Listeria)
Genes are placed on KEGG's reference pathway by orthology. The organism may not use every step.
Class: Metabolism > Metabolism of cofactors and vitamins

C1-unit interconversion, prokaryotes (module M00140, complete in this genome):
1. Tetrahydrofolate <=> 5,10-Methylenetetrahydrofolate. 5,10-Methylenetetrahydrofolate + Glycine + H2O <=> Tetrahydrofolate + L-Serine (R00945, EC 2.1.2.1). Catalysed by glycine hydroxymethyltransferase: glyA (lmo2539).
2. 5,10-Methylenetetrahydrofolate <=> 5,10-Methenyltetrahydrofolate. 5,10-Methylenetetrahydrofolate + NADP+ <=> 5,10-Methenyltetrahydrofolate + NADPH (R01220, EC 1.5.1.5). Catalysed by methylenetetrahydrofolate dehydrogenase (NADP+) / methenyltetrahydrofolate cyclohydrolase: folD (lmo1360).
3. 5,10-Methenyltetrahydrofolate <=> 10-Formyltetrahydrofolate. 5,10-Methenyltetrahydrofolate + H2O <=> 10-Formyltetrahydrofolate + H+ (R01655, EC 3.5.4.9). Catalysed by methylenetetrahydrofolate dehydrogenase (NADP+) / methenyltetrahydrofolate cyclohydrolase: folD.
4. 10-Formyltetrahydrofolate <=> Tetrahydrofolate. Tetrahydrofolate + Formate + ATP <=> ADP + Orthophosphate + 10-Formyltetrahydrofolate (R00943, EC 6.3.4.3). Catalysed by formate--tetrahydrofolate ligase: lmo1877.

Further reactions:
5-Methyltetrahydrofolate <=> Tetrahydrofolate. 5-Methyltetrahydrofolate + L-Homocysteine <=> Tetrahydrofolate + L-Methionine (R00946, EC 2.1.1.13). Catalysed by methionine synthase / methylenetetrahydrofolate reductase (NADH): lmo1678.
Tetrahydrofolate <=> 5,10-Methylenetetrahydrofolate. [Protein]-S8-aminomethyldihydrolipoyllysine + Tetrahydrofolate <=> Dihydrolipoylprotein + 5,10-Methylenetetrahydrofolate + Ammonia (R04125, EC 2.1.2.10). Catalysed by glycine cleavage system T protein (aminomethyltransferase): gcvT (lmo1348).
5,10-Methylenetetrahydrofolate <=> Dihydrofolate. dUMP + 5,10-Methylenetetrahydrofolate <=> Dihydrofolate + dTMP (R02101, EC 2.1.1.45). Catalysed by thymidylate synthase: thyA (lmo1874).
Dihydrofolate <=> Tetrahydrofolate. Tetrahydrofolate + NAD+ <=> Dihydrofolate + NADH + H+ (R00936, EC 1.5.1.3). Catalysed by dihydrofolate reductase: lmo1873.
Dihydrofolate <=> Tetrahydrofolate. Tetrahydrofolate + NADP+ <=> Dihydrofolate + NADPH + H+ (R00939, EC 1.5.1.3). Catalysed by dihydrofolate reductase: lmo1873.
5,10-Methylenetetrahydrofolate => 5-Methyltetrahydrofolate. 5-Methyltetrahydrofolate + NAD+ <=> 5,10-Methylenetetrahydrofolate + NADH + H+ (R07168, EC 1.5.1.54). Catalysed by methionine synthase / methylenetetrahydrofolate reductase (NADH): lmo1678.
5,10-Methenyltetrahydrofolate => Folinic acid. Folinic acid <=> 5,10-Methenyltetrahydrofolate + H2O (R02300, EC 2.1.2.10). Catalysed by glycine cleavage system T protein (aminomethyltransferase): gcvT.
Folinic acid => 5,10-Methenyltetrahydrofolate. ATP + Folinic acid + H+ <=> ADP + Orthophosphate + 5,10-Methenyltetrahydrofolate (R02301, EC 6.3.3.2). Catalysed by 5-formyltetrahydrofolate cyclo-ligase: lmo1336.
5,10-Methenyltetrahydrofolate => Tetrahydrofolate. 5'-Phosphoribosylglycinamide + 5,10-Methenyltetrahydrofolate + H2O <=> 5'-Phosphoribosyl-N-formylglycinamide + Tetrahydrofolate (R04326, EC 2.1.2.2). Catalysed by phosphoribosylglycinamide formyltransferase 1: purN (lmo1766).
10-Formyltetrahydrofolate => Tetrahydrofolate. L-Methionyl-tRNA + 10-Formyltetrahydrofolate <=> Tetrahydrofolate + N-Formylmethionyl-tRNA (R03940, EC 2.1.2.9). Catalysed by methionyl-tRNA formyltransferase: fmt (lmo1823).
10-Formyltetrahydrofolate <=> Tetrahydrofolate. 10-Formyltetrahydrofolate + 5'-Phosphoribosylglycinamide <=> Tetrahydrofolate + 5'-Phosphoribosyl-N-formylglycinamide (R04325, EC 2.1.2.2). Catalysed by phosphoribosylglycinamide formyltransferase 1: purN.
10-Formyltetrahydrofolate <=> Tetrahydrofolate. 10-Formyltetrahydrofolate + 1-(5'-Phosphoribosyl)-5-amino-4-imidazolecarboxamide <=> Tetrahydrofolate + 1-(5'-Phosphoribosyl)-5-formamido-4-imidazolecarboxamide (R04560, EC 2.1.2.3). Catalysed by phosphoribosylaminoimidazolecarboxamide formyltransferase / IMP cyclohydrolase: purH (lmo1765).
Folate => Tetrahydrofolate. Tetrahydrofolate + 2 NAD+ <=> Folate + 2 NADH + 2 H+ (R00937, EC 1.5.1.3). Catalysed by dihydrofolate reductase: lmo1873.
Folate => Tetrahydrofolate. Tetrahydrofolate + 2 NADP+ <=> Folate + 2 NADPH + 2 H+ (R00940, EC 1.5.1.3). Catalysed by dihydrofolate reductase: lmo1873.
Folate <=> Dihydrofolate. Dihydrofolate + NAD+ <=> Folate + NADH + H+ (R02235, EC 1.5.1.3). Catalysed by dihydrofolate reductase: lmo1873.
Folate <=> Dihydrofolate. Dihydrofolate + NADP+ <=> Folate + NADPH + H+ (R02236, EC 1.5.1.3). Catalysed by dihydrofolate reductase: lmo1873.

Modules complete in this genome:
C1-unit interconversion, prokaryotes (M00140)
Glycine cleavage system (M00621)
